Transport, Outer Membrane in an organism or community that the file does not name
Subsystem of SRR9220382.asm1 (Gibbons-Lab/2021_microbiome_course_data), a genome-scale metabolic model of an organism or community that the file does not name. It holds 22 reactions.
The model file names no subsystems; reactions are grouped by the subsystem or pathway that their identifiers have in BiGG, VMH, KEGG or MetaCyc, so a group may be only a fragment of its pathway.

1. 2 5 diketo D gluconate transport via diffusion  extracellular to periplasm
   2,5-diketo-D-gluconate [extracellular space] ⇌ 2,5-diketo-D-gluconate [periplasm]

2. 3OXOADPt LPAREN ex RPAREN
   3-Oxoadipate [extracellular space] ⇌ 3-Oxoadipate [periplasm]

3. Protocatechuate outher membrane transport
   3,4-Dihydroxybenzoate [extracellular space] ⇌ 3,4-Dihydroxybenzoate [periplasm]

4. 4-Hydroxybenzoate transport (extracellular)
   4-Hydroxybenzoate [extracellular space] ⇌ 4-Hydroxybenzoate [periplasm]

5. 4 Oxopentanoate transport via diffusion
   4 Oxopentanoate [extracellular space] ⇌ 4 Oxopentanoate [periplasm]

6. Adenosine transport via diffusion (extracellular to periplasm)
   Adenosine [extracellular space] ⇌ Adenosine [periplasm]

7. Benzyl alcohol transport via diffusion (extraorganism to periplasm)
   Benzyl alcohol [periplasm] ⇌ Benzyl alcohol [extracellular space]

8. Co transport via diffusion (extracellular to periplasm)
   Carbon monoxide [extracellular space] ⇌ Carbon monoxide [periplasm]
   Genes: none (spontaneous)

9. Creatine transport via diffusion  extracellular to periplasm
   Creatine cytosol [extracellular space] ⇌ Creatine cytosol [periplasm]

10. Creatinine transport via diffusion  extracellular to periplasm
   Creatinine [extracellular space] ⇌ Creatinine [periplasm]

11. Ferric-dicitrate transport via ton system (extracellular)
   Fe(III)dicitrate [extracellular space] + H+ [periplasm] → Fe(III)dicitrate [periplasm] + H+ [cytosol]

12. Fe-enterobactin transport via ton system (extracellular)
   Fe-enterobactin [extracellular space] + H+ [periplasm] → Fe-enterobactin [periplasm] + H+ [cytosol]

13. Glutarate transport via diffusion  extracellular to periplasm
   Glutarate [extracellular space] ⇌ Glutarate [periplasm]

14. Bicarbonate transport via diffusion (extracellular to periplasm)
   Bicarbonate [extracellular space] ⇌ Bicarbonate [periplasm]

15. Maltohexaose transport via diffusion (extracellular to periplasm) irreversible
   Maltohexaose [extracellular space] → Maltohexaose [periplasm]

16. MaltoseMaltotriose transport via diffusion (extracellular to periplasm) irreversible
   Maltose [extracellular space] → Maltose [periplasm]

17. R 3 Hydroxy acid transport diffusion C101  extracellular to periplasm
   3 Hydroxy 4Z decenic acid [periplasm] ⇌ 3 Hydroxy 4Z decenic acid [extracellular space]

18. R 3 Hydroxy acid transport diffusion C50  extracellular to periplasm
   3 Hydroxypentanoic acid [periplasm] ⇌ 3 Hydroxypentanoic acid [extracellular space]

19. R 3 Hydroxy acid transport diffusion C80  extracellular to periplasm
   3 hydroxyoctanoic acid [periplasm] ⇌ 3 hydroxyoctanoic acid [extracellular space]

20. Salmochelin S4 Fe III transport via ton system extracellular
   H+ [periplasm] + Salmochelin-S4-Fe-III [extracellular space] → H+ [cytosol] + Salmochelin-S4-Fe-III [periplasm]

21. Trinitrotoluene transport via diffusion  extracellular to periplasm  irreversible
   2 4 6 Trinitrotoluene [extracellular space] → 2 4 6 Trinitrotoluene [periplasm]

22. Uridine transport via diffusion (extracellular to periplasm)
   Uridine [extracellular space] ⇌ Uridine [periplasm]